Path2Models BMID000000142717: Naphthalene degradation
Organism: Pseudomonas aeruginosa NCGM2.S1
2 reactions and 3 genes.
The model assigns no subsystems; reactions are grouped by the KEGG pathway of their KEGG reaction, so a group may be only a fragment of its pathway. Arrows are two-way because the pipeline did not curate directions.

1. 1-hydroxymethylnaphthalene:NAD+ oxidoreductase (MNXR16994_i), EC 1.1.1.1
   H(+) + NADH(2-) + 1-naphthaldehyde ⇌ (1-naphthyl)methanol + NAD(+)  (intracellular)
   Genes: NCGM2_3215 or NCGM2_4760 or NCGM2_6201

2. (2-naphthyl)methanol:NAD+ oxidoreductase (MNXR12173_i), EC 1.1.1.1, 1.1.1.90
   H(+) + NADH(2-) + 2-naphthaldehyde ⇌ (2-naphthyl)methanol + NAD(+)  (intracellular)
   Genes: NCGM2_3215 or NCGM2_4760 or NCGM2_6201

Genes: NCGM2_3215, NCGM2_4760, NCGM2_6201